626522.11 (emmamglass/ProbioticsAndWomensHealth): Lipopolysaccharide biosynthesis
Organism: Alloprevotella tannerae ATCC 51259
13 reactions and 16 genes.
The model file names no subsystems; reactions are grouped by the subsystem or pathway that their identifiers have in BiGG, VMH, KEGG or MetaCyc, so a group may be only a fragment of its pathway.
Identifiers like bsa:Bacsa_1751 are KEGG genes, often of other species, which seem to stand in for this genome's matching genes.

1. Udp-2,3-Diacylglucosamine Pyrophosphatase, EC 3.6.1.54
   UDP-2,3-bis(3-hydroxytetradecanoyl)glucosamine + H2O → Lipid X + 2 H+ + UMP  (cytosol)
   Genes: bsa:Bacsa_1751

2. Udp-2,3-Bis(3-Hydroxytetradecanoyl)Glucosamine:2,3-Bis-(3-Hydroxytetradecanoyl)-Alpha-D-Glucosaminyl-1-Phosphate 2,3-Bis(3-Hydroxytetradecanoyl)-Glucosaminyltransferase, EC 2.4.1.182
   UDP-2,3-bis(3-hydroxytetradecanoyl)glucosamine + Lipid X ⇌ Lipid A disaccharide + UDP  (cytosol)
   Genes: bacc:BRDCF_p905 or alq:C7Y71_005260

3. Lipid-A 4'-Kinase, EC 2.7.1.130
   Lipid A disaccharide + ATP ⇌ Lipid IV(A) + ADP + H+  (cytosol)
   Genes: bsa:Bacsa_2584

4. Cmp-3-Deoxy-D-Manno-Oct-2-Ulosonate:Lipid Iva 3-Deoxy-D-Manno-Oct-2-Ulosonate Transferase, EC 2.4.99.12
   CMP-KDO + Lipid IV(A) ⇌ KDO-lipid IV(A) + CMP + H+  (cytosol)
   Genes: hhl:Halha_2401 or alq:C7Y71_007010

5. Cmp-3-Deoxy-D-Manno-Oct-2-Ulosonate:(Kdo)-Lipid Iva 3-Deoxy-D-Manno-Oct-2-Ulosonate Transferase, EC 2.4.99.13
   KDO-lipid IV(A) + CMP-KDO ⇌ kdo2-lipid iva + CMP + H+  (cytosol)
   Genes: hhl:Halha_2401 or alq:C7Y71_007010

6. LAUROYLACYLTRAN-RXN, EC 2.3.1.-, 2.3.1.241
   kdo2-lipid iva + Dodecanoyl-ACP ⇌ Lauroyl-KDO2-lipid IV(A) + ACP  (cytosol)
   Genes: alq:C7Y71_006495

7. Endotoxin Synthesis (myristoyl transferase), EC 2.3.1.-
   kdo2-lipid a + ACP ⇌ Lauroyl-KDO2-lipid IV(A) + Myristoyl-ACP  (cytosol)
   Genes: btrh:F543_17070

8. (R)-3-Hydroxytetradecanoly-[Acyl-Carrier-Protein]:Udp-N-Acetyl-Glucosamine 3-O-(3-Hydroxytetradecanoyl)Transferase, EC 2.3.1.129
   HMA + UDP-N-acetylglucosamine + H+ ⇌ UDP-3-O-(beta-hydroxymyristoyl)-N-acetylglucosamine + ACP  (cytosol)
   Genes: alq:C7Y71_011140 or bfr:BF0188

9. LpxC deacetylase, EC 3.5.1.108
   H2O + UDP-3-O-(beta-hydroxymyristoyl)-N-acetylglucosamine ⇌ UDP-3-O-(beta-hydroxymyristoyl)-D-glucosamine + Acetate  (cytosol)
   Genes: alq:C7Y71_011135

10. (3R)-3-Hydroxymyristoyl-[Acyl-Carrier Protein]:Udp-3-O-[(3R)-3-Hydroxymyristoyl]-Alpha-D-Glucosamine N-Acetyltransferase, EC 2.3.1.191
   UDP-2,3-bis(3-hydroxytetradecanoyl)glucosamine + ACP ⇌ UDP-3-O-(beta-hydroxymyristoyl)-D-glucosamine + HMA  (cytosol)
   Genes: alq:C7Y71_011130

11. 2-Dehydro-3-deoxy-D-octonate-8-phosphate, EC 2.5.1.55, 4.1.2.16
   H2O + Phosphoenolpyruvate + D-Arabinose5-phosphate → Phosphate + 3-Deoxy-D-manno-octulosonate8-phosphate  (cytosol)
   Genes: alq:C7Y71_001065

12. 3-Deoxy-Manno-Octulosonate-8-Phosphatase, EC 3.1.3.45
   3-Deoxy-D-manno-octulosonate8-phosphate + H2O → Phosphate + KDO  (cytosol)
   Genes: bsa:Bacsa_2937

13. CTP:3-deoxy-D-manno-octulosonate cytidylyltransferase, EC 2.7.7.38
   CTP + KDO → CMP-KDO + PPi + H+  (cytosol)
   Genes: afd:Alfi_2459 or lyj:FKV23_08795

Genes: afd:Alfi_2459, lyj:FKV23_08795, bsa:Bacsa_2584, hhl:Halha_2401, alq:C7Y71_007010, bsa:Bacsa_1751, btrh:F543_17070, bsa:Bacsa_2937, alq:C7Y71_011140, bfr:BF0188, alq:C7Y71_011135, alq:C7Y71_001065, bacc:BRDCF_p905, alq:C7Y71_005260, alq:C7Y71_011130, alq:C7Y71_006495